Fructose and mannose metabolism in Saccharomyces cerevisiae S288C
Subsystem of The Consensus Genome-Scale Metabolic Model of Yeast (hongzhonglu/digital_cell_course), a genome-scale metabolic model of Saccharomyces cerevisiae S288C. It holds 7 reactions and 6 genes.

reaction | equation | compartment | EC | gene rule | PMID
r_0722: mannose-1-phosphate guanylyltransferase | D-mannose 1-phosphate + GTP + H+ → diphosphate + GDP-alpha-D-mannose | cytoplasm | 2.7.7.13 | PSA1 [YDL055C] | -
r_0902: phosphomannomutase | D-mannose 1-phosphate ⇌ D-mannose 6-phosphate | cytoplasm | 5.4.2.8 | SEC53 [YFL045C] | -
r_0723: mannose-6-phosphate isomerase | D-mannose 6-phosphate ⇌ D-fructose 6-phosphate | cytoplasm | 5.3.1.8 | PMI40 [YER003C] | -
r_1797: fructose-1-phosphate kinase | ATP + D-fructose 1-phosphate → ADP + D-fructose 1,6-bisphosphate + H+ | cytoplasm | - | - | -
r_4245: 2-O-(6-phospho-alpha-D-mannosyl)-D-glycerate 6-phosphomannohydrolase | H2O + 2-O-(6-phospho-alpha-D-mannosyl)-D-glycerate → D-mannose 6-phosphate + D-Glycerate | vacuole | 3.2.1.24 | AMS1 [YGL156W] | -
r_4246: Alpha-mannosidase (EC 3.2.1.24) (Alpha-D-mannoside mannohydrolase) | H2O + alpha-D-mannoside → alpha-D-mannopyranose + non glycosylated sugar acceptor | vacuole | 3.2.1.24 | AMS1 [YGL156W] | -
r_4748: D-glyceraldehyde kinase | ATP + D-glyceraldehyde → ADP + glyceraldehyde 3-phosphate + H+ | cytoplasm | 2.7.1.28 | DAK1 [YML070W] or DAK2 [YFL053W] | -

Genes: PSA1, PMI40, SEC53, AMS1, DAK1, DAK2